# Sulfur relay system - Chlamydia muridarum Nigg3
KEGG pathway cmx04122
Organism: Chlamydia muridarum Nigg3 (Prokaryotes > Bacteria > Chlamydiota > Chlamydia)
Genes are placed on KEGG's reference pathway by orthology. The organism may not use every step.
Class: Genetic Information Processing > Folding, sorting and degradation

[Genes]
- DNC_00495: aminotransferase [K04487; EC 2.8.1.7]
- DNC_02685: cysteine desulfurase [K04487; EC 2.8.1.7]
- DNC_02835: tRNA 2-thiouridylase [K00566; EC 2.8.1.13]
